AGORA2 Streptococcus mutans TCI 399: Reactions with no subsystem
Organism: Streptococcus mutans TCI 399
12 reactions and 14 genes.

1. ATP synthase (four protons for one ATP), EC 3.6.3.14
   ADP [cytosol] + 4 H+ [extracellular space] + phosphate [cytosol] → ATP [cytosol] + H2O [cytosol] + 3 H+ [cytosol]
   Genes: K3W_RS0106880 and unknown gene and K3W_RS0106885 and K3W_RS0106890 and (K3W_RS0106870 or I6L88_RS02085 [WP_002262939.1]) and unknown genes and K3W_RS0106875 and unknown gene

2. cytochrome oxidase bd (ubiquinol-8: 2 protons), EC 1.10.3.14
   2 H+ [cytosol] + 0.5 O2 [cytosol] + Ubiquinol-8 [cytosol] → H2O [cytosol] + 2 H+ [extracellular space] + Ubiquinone-8 [cytosol]
   Genes: unknown gene and K3W_RS0105260 and unknown gene and K3W_RS0105255 and unknown genes

3. Fe2 NAD oxidoreductase
   2 Fe2+ + H+ + NAD+ ⇌ 2 Fe3+ + NADH  (cytosol)
   Genes: K3W_RS0102420

4. bio1
   0.0079397 10-Formyltetrahydrofolate + 0.0079397 2-Demethylmenaquinone 8 + 0.0079397 5-Methyltetrahydrofolate + 0.0079397 acyl carrier protein + 0.0018061 Peptidoglycan polymer (n subunits) + 0.0079397 Adenosylcobalamin + 0.0018061 Anteisoheptadecanoyllipoteichoic acid (n=24), linked, unsubstituted + 0.0018061 Anteisoheptadecanoyllipoteichoic acid (n=24), linked, N-acetyl-D-glucosamine + 0.0018061 Anteisoheptadecanoyllipoteichoic acid (n=24), linked, D-alanine substituted + 0.0018061 Anteisoheptadecanoyllipoteichoic acid (n=24), linked, glucose substituted + 0.26756 L-alanine + 0.0079397 S-Adenosyl-L-methionine + 0.1934 L-arginine + 0.14833 L-asparagine + 0.14833 L-aspartate + 41.2914 ATP + 0.0079397 calcium(2+) + 0.0079397 Chloride + 0.0085871 cardiolipin (tetraoctadecanoyl, n-C18:0) + 0.0085871 cardiolipin (14-methyl-hexadecanoyl, anteiso-C17) + 0.0085871 cardiolipin (15-methyl-hexadecanoyl, iso-C17) + 0.0079397 CoA + 0.0079397 Co2+ + 0.026124 CTP + 0.0079397 Cu2+ + 0.056954 L-cysteine + 0.017013 dATP + 0.0098639 dCTP + 0.0098639 dGTP + DNA replication + 0.017013 dTTP + 0.0079397 FAD + 0.0079397 Fe2+ + 0.0079397 Fe3+ + 0.261 L-glutamine + 0.261 L-glutamate + 0.40933 Glycine + 0.0018061 glycerol teichoic acid (n=45), linked, unsubstituted + 0.0018061 glycerol teichoic acid (n=45), linked, D-ala substituted + 0.0018061 glycerol teichoic acid (n=45), linked, glucose substituted + 0.0079397 Reduced glutathione + 0.042403 GTP + 41.257 H+ + 0.081948 L-histidine + 0.0018061 Isoheptadecanoyllipoteichoic acid (n=24), linked, unsubstituted + 0.0018061 Isoheptadecanoyllipoteichoic acid (n=24), linked, N-acetyl-D-glucosamine + 0.0018061 Isoheptadecanoyllipoteichoic acid (n=24), linked, D-alanine substituted + 0.0018061 Isoheptadecanoyllipoteichoic acid (n=24), linked, glucose substituted + 0.27043 L-isoleucine + 0.0079397 potassium + 0.34746 L-leucine + 0.3237 L-lysine + 0.1135 L-methionine + 0.0079397 magnesium + 0.0079397 Mn2+ + 0.0079397 Menaquinone 8 + 0.0079397 NAD+ + 0.0079397 NADP+ + 0.0085871 phosphatidylethanolamine (dioctadecanoyl, n-C18:0) + 0.0085871 Phosphatidylethanolamine (14-methyl-hexadecanoyl, anteiso-C17) + 0.0085871 Phosphatidylethanolamine (15-methyl-hexadecanoyl, iso-C17) + 0.0085871 Phosphatidylglycerol (dioctadecanoyl, n-C18:0) + 0.0085871 Phosphatidylglycerol (14-methyl-hexadecanoyl, anteiso-C17) + 0.0085871 Phosphatidylglycerol (15-methyl-hexadecanoyl, iso-C17) + 0.17619 L-phenylalanine + 0.0079397 Protoheme + 0.16103 L-proline + Protein biosynthesis + 0.0079397 Putrescine + 0.0079397 Pyridoxal 5-phosphate + 0.0079397 Ubiquinone-8 + 0.0079397 Riboflavin + RNA transcription + 0.21675 L-serine + 0.0079397 Siroheme + 0.0079397 sulfate + 0.0079397 Spermidine + 0.0018061 Stearoyllipoteichoic acid (n=24), linked, unsubstituted + 0.0018061 Stearoyllipoteichoic acid (n=24), linked, N-acetyl-D-glucosamine + 0.0018061 Stearoyllipoteichoic acid (n=24), linked, D-alanine substituted + 0.0018061 Stearoyllipoteichoic acid (n=24), linked, glucose substituted + 0.0018061 minor teichoic acid (acetylgalactosamine glucose phosphate, n=30) + 0.0079397 5,6,7,8-Tetrahydrofolate + 0.0079397 Thiamine diphosphate + 0.18684 L-threonine + 0.054496 L-tryptophan + 0.11104 L-tyrosine + 0.0018061 Undecaprenyl diphosphate + 0.028225 UTP + 0.30772 L-valine + 0.0079397 Zinc → 0.0072242 Peptidoglycan polymer (n-1 subunits) + 41.257 ADP + 0.0079397 apoprotein + Produced biomass + 0.0079397 Cobinamide + 0.0079397 5,6-Dimethylbenzimidazole + 45.354 H2O + 41.2491 phosphate + 0.1849 Diphosphate  (cytosol)

5. flavin reductase (NAD), EC 1.5.1.36, 1.5.1.41
   H+ + NADH + Riboflavin → NAD+ + Reduced riboflavin  (cytosol)
   Genes: K3W_RS0102565

6. ferredoxin oxidoreductase, EC 1.18.1.2
   Reduced ferredoxin + NADP+ ⇌ Oxidized ferredoxin + H+ + NADPH  (cytosol)
   Genes: WP_002262017.1

7. NADH dehydrogenase (menaquinone-8 & 0 protons), EC 1.6.5.3
   H+ + Menaquinone 8 + NADH → Menaquinol 8 + NAD+  (cytosol)
   Genes: I6L88_RS06350 [WP_002262062.1] or WP_019322030.1

8. NADH dehydrogenase (ubiquinone-8 ), EC 1.6.5.3
   H+ + NADH + Ubiquinone-8 → NAD+ + Ubiquinol-8  (cytosol)
   Genes: I6L88_RS06350 [WP_002262062.1] or WP_019322030.1

9. NADH dehydrogenase (ubiquinone-8 & 3.5 protons), EC 1.6.5.3
   4.5 H+ [cytosol] + NADH [cytosol] + Ubiquinone-8 [cytosol] → 3.5 H+ [extracellular space] + NAD+ [cytosol] + Ubiquinol-8 [cytosol]
   Genes: WP_002262226.1

10. NADH dehydrogenase (menaquinone-8 & 2 protons), EC 1.6.5.3
   3 H+ [cytosol] + Menaquinone 8 [cytosol] + NADH [cytosol] → 2 H+ [extracellular space] + Menaquinol 8 [cytosol] + NAD+ [cytosol]
   Genes: WP_002262226.1

11. NADH dehydrogenase (demethylmenaquinone-8 & 2.8 protons), EC 1.6.5.3
   2-Demethylmenaquinone 8 [cytosol] + 3.8 H+ [cytosol] + NADH [cytosol] → 2-Demethylmenaquinol 8 [cytosol] + 2.8 H+ [extracellular space] + NAD+ [cytosol]
   Genes: WP_002262226.1

12. NADH dehydrogenase (demethylmenaquinone-8 & 0 protons), EC 1.6.5.3
   2-Demethylmenaquinone 8 + H+ + NADH → 2-Demethylmenaquinol 8 + NAD+  (cytosol)
   Genes: I6L88_RS06350 [WP_002262062.1] or WP_019322030.1